Cardiolipin Biosynthesis CL(16:1(9Z)/18:3(9Z,12Z,15Z)/20:0/22:1(13Z)) (SMP0098971, PW099994)

Organism: Drosophila melanogaster
Category: Metabolite Pathway / Metabolic

Summary
Cardiolipin (CL) is an important component of the inner mitochondrial membrane where it constitutes about 20% of the total lipid composition. It is essential for the optimal function of numerous enzymes that are involved in mitochondrial energy metabolism (Wikipedia). Cardiolipin biosynthesis occurs mainly in the mitochondria, but there also exists an alternative synthesis route for CDP-diacylglycerol that takes place in the endoplasmic reticulum. This second route may supplement this pathway. All membrane-localized enzymes are coloured dark green in the image. First, dihydroxyacetone phosphate (or glycerone phosphate) from glycolysis is used by the cytosolic enzyme glycerol-3-phosphate dehydrogenase [NAD(+)] to synthesize sn-glycerol 3-phosphate. Second, the mitochondrial outer membrane enzyme glycerol-3-phosphate acyltransferase esterifies an acyl-group to the sn-1 position of sn-glycerol 3-phosphate to form 1-acyl-sn-glycerol 3-phosphate (lysophosphatidic acid or LPA). Third, the enzyme 1-acyl-sn-glycerol-3-phosphate acyltransferase converts LPA into phosphatidic acid (PA or 1,2-diacyl-sn-glycerol 3-phosphate) by esterifying an acyl-group to the sn-2 position of the glycerol backbone. PA is then transferred to the inner mitochondrial membrane to continue cardiolipin synthesis. Fourth, magnesium-dependent phosphatidate cytidylyltransferase catalyzes the conversion of PA into CDP-diacylglycerol. Fifth, CDP-diacylglycerol--glycerol-3-phosphate 3-phosphatidyltransferase synthesizes phosphatidylglycerophosphate (PGP). Sixth, phosphatidylglycerophosphatase and protein-tyrosine phosphatase dephosphorylates PGP to form phosphatidylglycerol (PG). Last, cardiolipin synthase catalyzes the synthesis of cardiolipin by transferring a phosphatidyl group from a second CDP-diacylglycerol to PG. It requires a divalent metal cation cofactor.

Steps
1. NADH + Dihydroxyacetone phosphate + Hydrogen Ion => NAD + Glycerol 3-phosphate; catalyst: Glycerol-3-phosphate dehydrogenase [NAD(+)], cytoplasmic (Gpdh)
2. Palmitoleyl-CoA + Glycerol 3-phosphate => Coenzyme A + LPA(16:1(9Z)/0:0); catalyst: BcDNA.GH07066 (mino)
3. LPA(16:1(9Z)/0:0) + alpha-Linolenoyl-CoA => Coenzyme A + PA(16:1(9Z)/18:3(9Z,12Z,15Z)); catalyst: 1-acyl-sn-glycerol-3-phosphate acyltransferase (Agpat1)
4. Transport: PA(16:1(9Z)/18:3(9Z,12Z,15Z)) [Mitochondrial Outer Membrane] => PA(16:1(9Z)/18:3(9Z,12Z,15Z)) [Mitochondrial Inner Membrane]
5. PA(16:1(9Z)/18:3(9Z,12Z,15Z)) + Cytidine triphosphate => CDP-DG(16:1(9Z)/18:3(9Z,12Z,15Z)) + Pyrophosphate; catalyst: Phosphatidate cytidylyltransferase (CdsA-RA); EC 2.7.7.41
6. CDP-DG(16:1(9Z)/18:3(9Z,12Z,15Z)) + Glycerol 3-phosphate => Cytidine monophosphate + PGP(16:1(9Z)/18:3(9Z,12Z,15Z)); catalyst: CDP-diacylglycerol--glycerol-3-phosphate 3-phosphatidyltransferase (PL D); EC 2.7.8.5
7. Water + PGP(16:1(9Z)/18:3(9Z,12Z,15Z)) => PG(16:1(9Z)/18:3(9Z,12Z,15Z)) + Phosphate; catalyst: Phosphatidylglycerophosphatase and protein-tyrosine phosphatase 1 (PTPMT1)
8. PG(16:1(9Z)/18:3(9Z,12Z,15Z)) + CDP-DG(20:0/22:1(13Z)) => Cytidine monophosphate + CL(16:1(9Z)/18:3(9Z,12Z,15Z)/20:0/22:1(13Z)); catalyst: Probable cardiolipin synthase (CMP-forming) (CLS)

Linked pathways
Glycolysis via Dihydroxyacetone phosphate

Proteins
Phosphatidate cytidylyltransferase (CdsA-RA, B6IDT4); BcDNA.GH07066 (mino, Q9Y137); 1-acyl-sn-glycerol-3-phosphate acyltransferase (Agpat1, Q9VYJ4); Glycerol-3-phosphate dehydrogenase [NAD(+)], cytoplasmic (Gpdh, Q9VML0); CDP-diacylglycerol--glycerol-3-phosphate 3-phosphatidyltransferase (PL D, Q9VE36); Phosphatidylglycerophosphatase and protein-tyrosine phosphatase 1 (PTPMT1, Q9VCI6); Probable cardiolipin synthase (CMP-forming) (CLS, Q9VBN4)

Metabolites
CDP-DG(16:1(9Z)/18:3(9Z,12Z,15Z)); CDP-DG(20:0/22:1(13Z)); CL(16:1(9Z)/18:3(9Z,12Z,15Z)/20:0/22:1(13Z)); Coenzyme A; Cytidine monophosphate; Cytidine triphosphate; Dihydroxyacetone phosphate; Glycerol 3-phosphate; Hydrogen Ion; LPA(16:1(9Z)/0:0); NAD; NADH; PA(16:1(9Z)/18:3(9Z,12Z,15Z)); PG(16:1(9Z)/18:3(9Z,12Z,15Z)); PGP(16:1(9Z)/18:3(9Z,12Z,15Z)); Palmitoleyl-CoA; Phosphate; Pyrophosphate; Water; alpha-Linolenoyl-CoA

References
PMID 21676256, PMID 22409430, PMID 21985965, PMID 10731132, PMID 12537568, PMID 12537572